Valine, leucine and isoleucine degradation in Acinetobacter baumannii strain 470.1738
Subsystem of iCN718 strain model 470.1738, a genome-scale metabolic model of Acinetobacter baumannii strain 470.1738. It holds 14 reactions and 28 genes.

- (S)-3-Methyl-2-oxopentanoate + L-Glutamate <=> 2-Oxoglutarate + L-Isoleucine in the cytosol. Branched-chain-amino-acid transaminase, encoded by ABAYE0577.
- Butanoyl-CoA + FAD <=> 3-Methylbut-2-enoyl-CoA + FADH2 in the cytosol. ACCDH, encoded by (ABAYE0476 or ABAYE2013) or ABAYE2288.
- 3-Hydroxyisovaleryl-CoA <=> 3-Methylbut-2-enoyl-CoA + H2O in the cytosol. HVE, no gene assigned.
- 3-Methylbut-2-enoyl-CoA + ATP C10H12N5O13P3 + Bicarbonate => 3-Methylglutaconyl-CoA + ADP C10H12N5O10P2 + Phosphate in the cytosol. MCTC_1, encoded by ABAYE3079.
- H+ + (S)-Methylmalonate semialdehyde + NADH <=> S-3-hydroxyisobutyrate + NAD+ in the cytosol. HACDH, encoded by ABAYE1411 or ABAYE2460 or ABAYE3470.
- S-3-hydroxyisobutyrate + NAD+ => H+ + Malonate semialdehyde + NADH in the cytosol. HIBUTD, encoded by ABAYE3767.
- (S)-Methylmalonate semialdehyde + NAD+ => CO2 + Methylmalonate + NADH in the cytosol. MADH, encoded by ABAYE1028 or ABAYE1460 or ABAYE2333 or ABAYE2837.
- FAD + Isobutyryl-CoA <=> 2-Methylprop-2-enoyl-CoA + FADH2 in the cytosol. R02661, encoded by ABAYE0476 or ABAYE2013.
- 2-Methylprop-2-enoyl-CoA + H2O => (S)-3-Hydroxyisobutyryl-CoA in the cytosol. 3-hydroxyacyl-CoA dehydratase (3-hydroxyisobutyryl-CoA) (mitochondria) (EC 4.2.1.17), encoded by ABAYE0482 or ABAYE0915 or ABAYE2065 or ABAYE2290 or ABAYE2304 or ABAYE2311 or ABAYE2369 or ABAYE2370 or ABAYE2628 or ABAYE2852 or ABAYE3186 or ABAYE3763 or ABAYE3764.
- 2-Methylbutanoyl-CoA + FAD <=> Trans-2-Methylbut-2-enoyl-CoA + FADH2 in the cytosol. 2-oxoisovalerate dehydrogenase (acylating; 3-methyl-2-oxopentanoate) (EC 1.3.99.3), encoded by ABAYE0476 or ABAYE2013.
- Trans-2-Methylbut-2-enoyl-CoA + H2O => (S)-3-Hydroxy-2-methylbutyryl-CoA in the cytosol. 2 Methylprop 2 enoyl CoA  2 Methylbut 2 enoyl CoA (EC 4.2.1.17), encoded by ABAYE0482 or ABAYE0915 or ABAYE2065 or ABAYE2290 or ABAYE2304 or ABAYE2311 or ABAYE2369 or ABAYE2370 or ABAYE2628 or ABAYE2852 or ABAYE3186 or ABAYE3763 or ABAYE3764.
- (S)-3-Hydroxy-2-methylbutyryl-CoA + NAD+ <=> 2-Methyl-3-acetoacetyl-CoA + H+ + NADH in the cytosol. 3 hydroxyacyl CoA dehydrogenase  2 Methylacetoacetyl CoA (EC 1.1.1.178, 1.1.1.35), encoded by ABAYE1411 or ABAYE2460 or ABAYE3470.
- 2-Methyl-3-acetoacetyl-CoA + CoA => Acetyl-CoA + Propanoyl-CoA in the cytosol. 2-Methylacetyl-CoA thiolase (EC 2.3.1.16, 2.3.1.9), encoded by ABAYE3471.
- L-Alanine + (S)-Methylmalonate semialdehyde <=> L-3-Aminoisobutanoate + Pyruvate in the cytosol. OOAP, encoded by ABAYE1295.